AGORA2 Clostridioides difficile M120: Glycine, serine, alanine, and threonine metabolism
Organism: Clostridioides difficile M120
19 reactions and 35 genes.

1. aspartate kinase, irreversible
   L-aspartate + ATP -> 4-Phospho-L-aspartate + ADP  (cytosol)
   Genes: 699035.5.1314.peg or 699035.5.2098.peg

2. aspartate-semialdehyde dehydrogenase, EC 1.2.1.11
   L-Aspartate 4-semialdehyde + Nicotinamide adenine dinucleotide phosphate + hydrogenphosphate <-> 4-Phospho-L-aspartate + proton + Nicotinamide adenine dinucleotide phosphate - reduced  (cytosol)
   Genes: 699035.5.3269_2.peg

3. choline dehydrogenase, EC 1.1.1.-, 1.1.1.1
   Choline + Nicotinamide adenine dinucleotide -> betaine aldehyde + proton + Nicotinamide adenine dinucleotide - reduced  (cytosol)
   Genes: WP_003422425.1 or CDIFFM120_RS16355 or WP_003423972.1 or CDIFFM120_RS12670 or CDIFFM120_RS02275 or CDIFFM120_RS15850 or CDIFFM120_RS02180 or CDIFFM120_RS15640

4. homoserine dehydrogenase (NADH), EC 1.1.1.3
   L-homoserine + Nicotinamide adenine dinucleotide <-> L-Aspartate 4-semialdehyde + proton + Nicotinamide adenine dinucleotide - reduced  (cytosol)
   Genes: 699035.5.1147.peg or 699035.5.1592.peg or 699035.5.2476.peg

5. homoserine dehydrogenase (NADPH), EC 1.1.1.3
   L-homoserine + Nicotinamide adenine dinucleotide phosphate <-> L-Aspartate 4-semialdehyde + proton + Nicotinamide adenine dinucleotide phosphate - reduced  (cytosol)
   Genes: 699035.5.1147.peg or 699035.5.1592.peg or 699035.5.2476.peg

6. homoserine kinase, EC 2.7.1.39
   ATP + L-homoserine -> ADP + proton + O-phosphonato-L-homoserine(2-)  (cytosol)
   Genes: 699035.5.2168_6.peg

7. Threonine Synthase, EC 4.2.3.1
   Water + O-phosphonato-L-homoserine(2-) -> hydrogenphosphate + L-threonine  (cytosol)
   Genes: 699035.5.2167.peg

8. Threonine aldolase
   L-threonine -> Acetaldehyde + Glycine  (cytosol)
   Genes: 699035.5.2661.peg

9. glycine-cleavage complex, EC 1.4.4.2
   Glycine + proton + Lipoylprotein -> S-Aminomethyldihydrolipoylprotein + Carbon dioxide  (cytosol)
   Genes: CDIFFM120_RS09065 or CDIFFM120_RS09060

10. glycine cleavage complex, EC 2.1.2.10
   S-Aminomethyldihydrolipoylprotein + 5,6,7,8-Tetrahydrofolate -> Dihydrolipolprotein + 5,10-Methylenetetrahydrofolate + Ammonium  (cytosol)
   Genes: (CDIFFM120_RS04635 and unknown gene) or (CDIFFM120_RS01820 or WP_003420972.1)

11. glycine-cleavage complex, EC 1.8.1.4
   Dihydrolipolprotein + Nicotinamide adenine dinucleotide -> proton + Lipoylprotein + Nicotinamide adenine dinucleotide - reduced  (cytosol)
   Genes: CDIFFM120_RS04605 or (unknown gene and CDIFFM120_RS04635) or (CDIFFM120_RS09060 and CDIFFM120_RS09065 and CDIFFM120_RS04635)

12. Glycine Hydroxymethyltransferase, Reversible, EC 2.1.2.1
   L-serine + 5,6,7,8-Tetrahydrofolate <-> Glycine + Water + 5,10-Methylenetetrahydrofolate  (cytosol)
   Genes: 699035.5.2804.peg or 699035.5.2916.peg

13. L-threonine dehydrogenase, EC 1.1.1.103
   Nicotinamide adenine dinucleotide + L-threonine -> L-2-amino-3-oxobutanoic acid + proton + Nicotinamide adenine dinucleotide - reduced  (cytosol)
   Genes: 699035.5.1828.peg

14. L-Threonine Deaminase, EC 4.3.1.19
   L-threonine -> 2-Oxobutanoate + Ammonium  (cytosol)
   Genes: 699035.5.2583_1.peg

15. 2-Oxobutanoate Dehydrogenase, Cytosolic
   2-Oxobutanoate + Coenzyme A + Nicotinamide adenine dinucleotide -> Carbon dioxide + Nicotinamide adenine dinucleotide - reduced + Propanoyl-CoA  (cytosol)

16. O-carbamoyl-L-serine ammonia-lyase (decarboxylating; pyruvate-forming)
   Water + proton + O-Carbamoyl-L-serine <-> Carbon dioxide + 2 Ammonium + Pyruvate  (cytosol)
   Genes: KNZ77_RS16015

17. serine-pyruvate aminotransferase, EC 2.6.1.51
   Pyruvate + L-serine <-> L-alanine + 3-hydroxypyruvate  (cytosol)
   Genes: CDIFFM120_RS05600 and unknown gene

18. 3-Phospho-D-glycerateNAD+ 2-oxidoreductase, EC 1.1.1.95
   3-Phospho-D-glycerate + Nicotinamide adenine dinucleotide <-> 3-phosphonatooxypyruvate(3-) + proton + Nicotinamide adenine dinucleotide - reduced  (cytosol)
   Genes: 699035.5.3357.peg or 699035.5.984.peg

19. Phosphoserine Phosphatase (L-Serine), EC 3.1.3.3
   Water + O-Phospho-L-serine -> hydrogenphosphate + L-serine  (cytosol)
   Genes: 699035.5.2601_4.peg or 699035.5.2603_4.peg or 699035.5.302_4.peg or 699035.5.972_4.peg

Genes: 699035.5.3269_2.peg, 699035.5.1314.peg, 699035.5.2098.peg, WP_003422425.1, CDIFFM120_RS16355, WP_003423972.1, CDIFFM120_RS12670, CDIFFM120_RS02275, CDIFFM120_RS15850, CDIFFM120_RS02180, CDIFFM120_RS15640, CDIFFM120_RS09065, CDIFFM120_RS09060, CDIFFM120_RS04635, CDIFFM120_RS01820, WP_003420972.1, CDIFFM120_RS04605, 699035.5.2804.peg, 699035.5.2916.peg, 699035.5.1147.peg, 699035.5.1592.peg, 699035.5.2476.peg, 699035.5.2168_6.peg, KNZ77_RS16015, 699035.5.3357.peg, 699035.5.984.peg, 699035.5.2601_4.peg, 699035.5.2603_4.peg, 699035.5.302_4.peg, 699035.5.972_4.peg, CDIFFM120_RS05600, 699035.5.2661.peg, 699035.5.1828.peg, 699035.5.2583_1.peg, 699035.5.2167.peg